One subsystem of Path2Models BMID000000140984, a genome-scale metabolic model of Staphylococcus aureus (strain MW2): 9 reactions and 7 genes.
The model assigns no subsystems; reactions are grouped by the KEGG pathway of their KEGG reaction, so a group may be only a fragment of its pathway. Arrows are two-way because the pipeline did not curate directions.

reaction | equation | compartment | EC | gene rule | PMID
6-phospho-D-gluconate:NADP+ 2-oxidoreductase (decarboxylating) | CO(2) + D-ribulose 5-phosphate(2-) + NADPH <-> 6-phosphonatooxy-D-gluconate + NADP(+) | intracellular | 1.1.1.-, 1.1.1.44 | MW1464 | -
D-glucose-6-phosphate:NADP+ 1-oxidoreductase | H(+) + 6-O-phosphono-D-glucono-1,5-lactone + NADPH <-> NADP(+) + beta-D-glucose 6-phosphate(2-) | intracellular | 1.1.1.49 | MW1459 | -
Isocitrate:NADP+ oxidoreductase (decarboxylating) | CO(2) + 2-oxoglutarate + NADPH <-> NADP(+) + isocitrate(3-) | intracellular | 1.1.1.42 | MW1638 | -
(5-Glutamyl)-peptide:amino-acid 5-glutamyltransferase | H2O + R-S-Glutathione <-> H(+) + R-S-Cysteinylglycine + L-glutamate | intracellular | 2.3.2.2 | MW0185 | -
R04951 | H2O + R-S-Cysteinylglycine <-> S-alkyl-L-cysteine + glycine | intracellular | 3.4.11.1, 3.4.11.2, 3.4.11.23, 3.4.13.- | MW0824 | -
L-cysteinylglycine dipeptidase | H2O + L-cysteinylglycine <-> glycine + L-cysteine zwitterion | intracellular | 3.4.11.1, 3.4.11.2, 3.4.11.23, 3.4.13.-, 3.4.13.18, 3.4.13.3 | MW0824 | -
glutathione gamma-glutamylaminopeptidase | H2O + glutathione <-> L-cysteinylglycine + L-glutamate | intracellular | 2.3.2.2, 3.4.11.4, 3.4.19.13 | MW0185 | -
glutathione:L-amino-acid 5-glutamyltransferase | H(+) + an L-amino acid + glutathione <-> 5-L-glutamyl amino acid + L-cysteinylglycine | intracellular | 2.3.2.2 | MW0185 | -
glutathione:hydrogen-peroxide oxidoreductase | hydrogen peroxide + 2 glutathione <-> glutathione disulfide(2-) + 2 H2O | intracellular | 1.11.1.9 | MW1188 or MW2541 | -

Subsystem: Glutathione metabolism